Enterobacter aerogenes (ChildrenGutMicrobialGEMs), a genome-scale metabolic model of Klebsiella aerogenes: subsystems with one or two reactions

1. ATP:lipoate adenylyltransferase, EC 2.7.7.63
   H+ + ATP + Lipoate <=> PPi + Lipoyl-AMP  (cyrosol)
Subsystem: Lipoic acid metabolism

1. rxn03906, EC 1.14.13.1
   2 H+ + NADH + O2 + 1-Hydroxy-2-naphthoate => CO2 + H2O + NAD + 1,2-Naphthalenediol  (cyrosol)
Subsystem: Polycyclic aromatic hydrocarbon degradation

1. 3 Hydroxybutanoate NAD oxidoreductase, EC 1.1.1.30
   NAD + (R)-3-Hydroxybutanoate <=> H+ + NADH + Acetoacetate  (cyrosol)
2. Succinyl-CoA:3-oxo-acid CoA-transferase, EC 2.8.3.5
   Succinyl-CoA + Acetoacetate <=> Succinate + Acetoacetyl-CoA  (cyrosol)
Subsystem: Synthesis and degradation of ketone bodies

1. 4-Nitrophenyl phosphate phosphohydrolase, EC 3.1.3.1
   H2O + 4-Nitrophenyl phosphate => H+ + Phosphate + PNP  (cyrosol)
Subsystem: Aminobenzoate degradation

1. ATP:selenide, water phosphotransferase, EC 2.7.9.3
   ATP + H2O + Selenide <=> 2 H+ + Phosphate + AMP + Selenophosphate  (cyrosol)
Subsystem: Selenocompound metabolism

1. Isochorismate pyruvate-hydrolase, EC 3.3.2.1
   H2O + Isochorismate => Pyruvate + 2,3-Dihydroxy-2,3-dihydrobenzoate  (cyrosol)
2. 2,3-dihydro-2,3-dihydroxybenzoate:NAD+ oxidoreductase, EC 1.3.1.28
   NAD + 2,3-Dihydroxy-2,3-dihydrobenzoate => H+ + NADH + 2,3-Dihydroxybenzoate  (cyrosol)
Subsystem: Biosynthesis of siderophore group nonribosomal peptides

1. salicylate,NADH:oxygen oxidoreductase (1-hydroxylating,, EC 1.14.13.1
   2 H+ + NADH + O2 + SALC => CO2 + H2O + NAD + Catechol  (cyrosol)
Subsystem: Dioxin degradation

1. Acetoacetate:CoA ligase (AMP-forming), EC 6.2.1.16
   H+ + ATP + CoA + Acetoacetate => PPi + AMP + Acetoacetyl-CoA  (cyrosol)
2. R Butane 2 3 diol NAD oxidoreductase, EC 1.1.1.4
   NAD + BDOH <=> H+ + NADH + ACTN  (cyrosol)
Subsystem: Butanoate metabolism

1. (2-Aminoethyl)phosphonate:pyruvate aminotransferase, EC 2.6.1.37
   Pyruvate + Ciliatine <=> L-Alanine + Phosphonoacetaldehyde  (cyrosol)
2. 2-Phosphonoacetaldehyde phosphonohydrolase, EC 3.11.1.1
   H2O + Phosphonoacetaldehyde => Acetaldehyde + Phosphate  (cyrosol)
Subsystem: Phosphonate and phosphinate metabolism

1. D-Fructose 6-phosphate:D-glyceraldehyde-3-phosphate glycolaldehyde, EC 2.2.1.1
   Glyceraldehyde3-phosphate + D-fructose-6-phosphate <=> D-Xylulose5-phosphate + D-Erythrose4-phosphate  (cyrosol)
2. Sedoheptulose 1,7-bisphosphate D-glyceraldehyde-3-phosphate-lyase, EC 4.1.2.-
   Sedoheptulose 1,7-bisphosphate <=> Glycerone-phosphate + D-Erythrose4-phosphate  (cyrosol)
Subsystem: Carbon fixation in photosynthetic organisms

1. citrate hydro-lyase, EC 4.2.1.3
   Citrate <=> Isocitrate  (cyrosol)
Subsystem: Carbon metabolism

1. FMNH2:NADP+ oxidoreductase, EC 1.5.1.-
   H+ + NADPH + FMN => NADP + FMNH2  (cyrosol)
Subsystem: Butirosin and neomycin biosynthesis

1. (5-Glutamyl)-peptide:amino-acid 5-glutamyltransferase, EC 2.3.2.2
   L-Glutamate + L-3-Cyanoalanine <=> H2O + gamma-Glutamyl-beta-cyanoalanine  (cyrosol)
Subsystem: Cyanoamino acid metabolism

1. Succinate:(acceptor) oxidoreductase, EC 1.3.99.1
   Fumarate + FADH2 => Succinate + FAD  (cyrosol)
Subsystem: Carbon fixation pathways in prokaryotes

1. D-AlanineD-Alanine ligase (ADP-forming), EC 6.3.2.4
   ATP + 2 D-Alanine => H+ + ADP + Phosphate + Ala-Ala  (cyrosol)
Subsystem: D-Alanine metabolism

1. carbamate hydro-lyase, EC 3.5.1.110
   2 H+ + Carbamate <=> CO2 + NH3  (cyrosol)
   Genes: unknown gene
Subsystem: Nitrogen metabolism

1. 2-Aminoadipate 6-semialdehyde, EC 1.4.1.18
   2-Aminoadipate 6-semialdehyde => H+ + H2O + delta1-Piperideine-6-L-carboxylate  (cyrosol)
   Genes: unknown gene
Subsystem: Tropane, piperidine and pyridine alkaloid biosynthesis